AGORA2 Salmonella enterica subsp enterica serovar Agona str 24 H 04: Vitamin B2 metabolism
Organism: Salmonella enterica subsp enterica serovar Agona str 24 H 04
15 reactions and 18 genes.

1. 3,4-Dihydroxy-2-butanone-4-phosphate synthase (DB4PS), EC 4.1.99.12
   D-ribulose 5-phosphate(2-) → 3,4-dihydroxy-2-butanone 4-phosphate + Formate + proton  (cytosol)
   Genes: 1265660.3.4463_6.peg
   MetaNetX MNXR26412

2. riboflavin synthase (RBFSa), EC 2.5.1.9
   4-(1-D-Ribitylamino)-5-aminouracil + 3,4-dihydroxy-2-butanone 4-phosphate → 6,7-Dimethyl-8-(1-D-ribityl)lumazine + 2 Water + hydrogenphosphate  (cytosol)
   Genes: 1265660.3.750_8.peg
   MetaNetX MNXR82301

3. riboflavin synthase (RBFSb), EC 2.5.1.9
   2 6,7-Dimethyl-8-(1-D-ribityl)lumazine → 4-(1-D-Ribitylamino)-5-aminouracil + Riboflavin  (cytosol)
   Genes: 1265660.3.939_10.peg
   MetaNetX MNXR84099

4. CTP:riboflavin 5-phosphotransferase (RBF5PT)
   CTP + Riboflavin ⇌ CDP + FMN + proton  (cytosol)
   Genes: WP_000706466.1

5. Acid Phosphatase (FMN) (ACP1_FMN_), EC 3.1.3.2
   FMN + Water → hydrogenphosphate + Riboflavin  (cytosol)
   Genes: WP_000985574.1 or WP_000217910.1
   MetaNetX MNXR68280

6. Riboflavin Kinase (RBFK), EC 2.7.1.26
   ATP + Riboflavin → ADP + FMN + proton  (cytosol)
   Genes: 1265660.3.2237_19_17.peg
   KEGG R00549; MetaNetX MNXR103429

7. FMN Adenylyltransferase (FMNAT), EC 2.7.7.2
   ATP + FMN + proton → Flavin adenine dinucleotide oxidized + Diphosphate  (cytosol)
   Genes: 1265660.3.2237_19_17.peg
   Rhea 17240; KEGG R00161; MetaNetX MNXR95501

8. diaminohydroxyphosphoribosylaminopryrimidine deaminase (25drapp) (DHPPDA2), EC 3.5.4.26
   2,5-Diamino-6-(ribosylamino)-4-(3H)-pyrimidinone 5-phosphate + Water + proton → 5-Amino-6-(5-phosphoribosylamino)uracil + Ammonium  (cytosol)
   Genes: 1265660.3.751_2_5.peg

9. 5-amino-6-(5-phosphoribosylamino)uracil reductase (APRAUR), EC 1.1.1.193
   5-Amino-6-(5-phosphoribosylamino)uracil + proton + Nicotinamide adenine dinucleotide phosphate - reduced → 5-Amino-6-(5-phosphoribitylamino)uracil + Nicotinamide adenine dinucleotide phosphate  (cytosol)
   Genes: 1265660.3.751_2_5.peg
   MetaNetX MNXR745

10. pyrimidine phosphatase (PMDPHT), EC 3.1.3.-
   5-Amino-6-(5-phosphoribitylamino)uracil + Water → 4-(1-D-Ribitylamino)-5-aminouracil + hydrogenphosphate  (cytosol)
   Genes: WP_000830109.1
   MetaNetX MNXR4352

11. Ferroxidase (FERO), EC 1.16.3.1
   4 Fe2+ + 4 proton + O2 → 4 Fe3+ + 2 Water  (cytosol)
   Genes: SA24_RS12425
   MetaNetX MNXR2250

12. GTP cyclohydrolase II (GTPCII), EC 3.5.4.25
   GTP + 3 Water → 2,5-Diamino-6-hydroxy-4-(5-phosphoribosylamino)-pyrimidine + Formate + 2 proton + Diphosphate  (cytosol)
   Genes: 1265660.3.2742.peg
   MetaNetX MNXR2835

13. diaminohydroxyphosphoribosylaminopyrimidine deaminase (DHPPDA), EC 3.5.4.26
   2,5-Diamino-6-hydroxy-4-(5-phosphoribosylamino)-pyrimidine + Water + proton → 5-Amino-6-(5-phosphoribosylamino)uracil + Ammonium  (cytosol)
   Genes: SA24_RS10510 and SA24_RS10510
   MetaNetX MNXR82287

14. GTP diphosphokinase (GTPDPK), EC 2.7.6.5
   ATP + GTP → AMP + Guanosine 3-diphosphate 5-triphosphate + proton  (cytosol)
   Genes: SA24_RS07845 or SA24_RS18850
   MetaNetX MNXR69192

15. 5-Nucleotidase (dTMP) (NTD5_a), EC 3.1.3.35, 3.1.3.5, 3.1.3.89
   Water + NMN → hydrogenphosphate + N-Ribosylnicotinamide  (cytosol)
   Genes: (SA24_RS10130 or SA24_RS17250 or SA24_RS24030) or SA24_RS16800
   MetaNetX MNXR15016

Genes: WP_000985574.1, WP_000217910.1, 1265660.3.751_2_5.peg, 1265660.3.4463_6.peg, SA24_RS10510, SA24_RS12425, 1265660.3.2237_19_17.peg, 1265660.3.2742.peg, SA24_RS07845, SA24_RS18850, SA24_RS10130, SA24_RS17250, SA24_RS24030, SA24_RS16800, WP_000830109.1, WP_000706466.1, 1265660.3.750_8.peg, 1265660.3.939_10.peg